Metabolism of xenobiotics by cytochrome P450 in Streptococcus oralis ATCC 35037
Subsystem of 655813.19 (emmamglass/ProbioticsAndWomensHealth), a genome-scale metabolic model of Streptococcus oralis ATCC 35037. It holds 20 reactions and 2 genes.
The model file names no subsystems; reactions are grouped by the subsystem or pathway that their identifiers have in BiGG, VMH, KEGG or MetaCyc, so a group may be only a fragment of its pathway.
Gene identifiers with a prefix, such as ssa:SSA_0921, appear to be sequence matches in KEGG and can belong to other species.

- Chloral hydrate + NADH + H+ <-> Trichloroethanol + H2O + NAD in the cytosol. Trichloroethanol:NAD+ oxidoreductase (EC 1.1.1.1), encoded by ssa:SSA_0921.
- 2,3-Epoxyaflatoxin B1 + GSH <-> Aflatoxin B1exo-8,9-epoxide-GSH in the cytosol. glutathione-S-transferase (EC 2.5.1.18), encoded by sar:SAR0971.
- 2,2-Dichlorooxirane + GSH <-> 2-(S-Glutathionyl)acetyl chloride + H+ + Cl- in the cytosol. 1,1-Dichloroethylene-Epoxide:Glutathione S-(Chloroepoxyethyl)Transferase [2-(S-Glutathionyl)Acetyl-Chloride-Forming] (EC 2.5.1.18), encoded by sar:SAR0971.
- TCE + GSH <-> DCVG + H+ + Cl- in the cytosol. Trichloroethene:Glutathione S-(1,2-Dichlorovinyl)Transferase (EC 2.5.1.18), encoded by sar:SAR0971.
- GSH + 2-(S-Glutathionyl)acetyl chloride <-> 2-(S-Glutathionyl)acetyl glutathione + H+ + Cl- in the cytosol. 2-(S-Glutathionyl)Acetyl-Chloride:Glutathione 2-(S-Glutathionyl)Acetyltransferase (EC 2.5.1.18), encoded by sar:SAR0971.
- Chloroacetyl chloride + GSH <-> S-(2-Chloroacetyl)glutathione + H+ + Cl- in the cytosol. Chloroacetyl-Chloride:Glutathione S-Chloroacetyltransferase (EC 2.5.1.18), encoded by sar:SAR0971.
- 1-Nitronaphthalene-5,6-oxide + GSH <-> 1-Nitro-5-hydroxy-6-glutathionyl-5,6-dihydronaphthalene in the cytosol. 1-Nitro-5-Hydroxy-6-Glutathionyl-5,6-Dihydronaphthalene Glutathione-Lyase (Epoxide-Forming) (EC 2.5.1.18), encoded by sar:SAR0971.
- 1-Nitronaphthalene-7,8-oxide + GSH <-> 1-Nitro-7-hydroxy-8-glutathionyl-7,8-dihydronaphthalene in the cytosol. 1-Nitro-7-Hydroxy-8-Glutathionyl-7,8-Dihydronaphthalene Glutathione-Lyase (Epoxide-Forming) (EC 2.5.1.18), encoded by sar:SAR0971.
- Bromobenzene-2,3-oxide + GSH <-> 2,3-Dihydro-2-S-glutathionyl-3-hydroxy bromobenzene in the cytosol. 2,3-Dihydro-2-S-Glutathionyl-3-Hydroxy Bromobenzene Glutathione-Lyase (Epoxide-Forming) (EC 2.5.1.18), encoded by sar:SAR0971.
- Benzo[a]pyrene-cis-7,8-dihydrodiol + GSH <-> 7,8-Dihydro-7-hydroxy-8-S-glutathionyl-benzo[a]pyrene + H2O in the cytosol. 7,8-dihydro-7-hydroxy-8-S-glutathionyl-benzo[a]pyrene hydrolase (EC 2.5.1.18), encoded by sar:SAR0971.
- (1S,2R)-Naphthalene epoxide + GSH <-> (1S)-Hydroxy-(2S)-glutathionyl-1,2-dihydronaphthalene in the cytosol. (1S)-Hydroxy-(2S)-Glutathionyl-1,2-Dihydronaphthalene Glutathione-Lyase (Epoxide-Forming) (EC 2.5.1.18), encoded by sar:SAR0971.
- 2,2-Dichloroacetaldehyde + GSH <-> S-(2,2-Dichloro-1-hydroxy)ethyl glutathione in the cytosol. S-(2,2-Dichloro-1-Hydroxy)Ethyl-Glutathione 2,2-Dichloroacetaldehyde-Lyase (Glutathione-Forming) (EC 2.5.1.18), encoded by sar:SAR0971.
- Benzo[a]pyrene-4,5-oxide + GSH <-> 4,5-Dihydro-4-hydroxy-5-S-glutathionyl-benzo[a]pyrene in the cytosol. 4,5-Dihydro-4-Hydroxy-5-S-Glutathionyl-Benzo[A]Pyrene Glutathione-Lyase (Epoxide-Forming) (EC 2.5.1.18), encoded by sar:SAR0971.
- 2-Bromoacetaldehyde + GSH <-> HBr + S-(Formylmethyl)glutathione + H+ in the cytosol. 2-Bromoacetaldehyde:Glutathione S-(Formylmethyl)Transferase (EC 2.5.1.18), encoded by sar:SAR0971.
- 1,2-Dibromoethane + GSH <-> Glutathione episulfonium ion + H+ + 2 HBr in the cytosol. 1,2-Dibromoethane:Glutathione Ethylenetransferase (EC 2.5.1.18), encoded by sar:SAR0971.
- GSH + (1S,2R)-Naphthalene epoxide <-> (1R)-Glutathionyl-(2R)-hydroxy-1,2-dihydronaphthalene in the cytosol. (1R)-Glutathionyl-(2R)-Hydroxy-1,2-Dihydronaphthalene Glutathione-Lyase (Epoxide-Forming) (EC 2.5.1.18), encoded by sar:SAR0971.
- Bromobenzene-3,4-oxide + GSH <-> 3,4-Dihydro-3-hydroxy-4-S-glutathionyl bromobenzene in the cytosol. 3,4-Dihydro-3-Hydroxy-4-S-Glutathionyl Bromobenzene Glutathione-Lyase (Epoxide-Forming) (EC 2.5.1.18), encoded by sar:SAR0971.
- GSH + 1-Nitronaphthalene-5,6-oxide <-> 1-Nitro-5-glutathionyl-6-hydroxy-5,6-dihydronaphthalene in the cytosol. 1-Nitro-5-Glutathionyl-6-Hydroxy-5,6-Dihydronaphthalene Glutathione-Lyase (Epoxide-Forming) (EC 2.5.1.18), encoded by sar:SAR0971.
- (1R,2S)-Naphthalene epoxide + GSH <-> (1R)-Hydroxy-(2R)-glutathionyl-1,2-dihydronaphthalene in the cytosol. (1R)-Hydroxy-(2R)-Glutathionyl-1,2-Dihydronaphthalene Glutathione-Lyase (Epoxide-Forming) (EC 2.5.1.18), encoded by sar:SAR0971.
- GSH + 1-Nitronaphthalene-7,8-oxide <-> 1-Nitro-7-glutathionyl-8-hydroxy-7,8-dihydronaphthalene in the cytosol. 1-Nitro-7-Glutathionyl-8-Hydroxy-7,8-Dihydronaphthalene Glutathione-Lyase (Epoxide-Forming) (EC 2.5.1.18), encoded by sar:SAR0971.

Genes: ssa:SSA_0921, sar:SAR0971